# Cardiolipin Biosynthesis CL(13:0/18:2(9Z,11Z)/a-21:0/23:0) (SMP0195665)

Organism: Homo sapiens
Category: Metabolite Pathway / Metabolic

## Summary
Cardiolipin (CL) is an important component of the inner mitochondrial membrane where it constitutes about 20% of the total lipid composition. It is essential for the optimal function of numerous enzymes that are involved in mitochondrial energy metabolism (Wikipedia). Cardiolipin biosynthesis occurs mainly in the mitochondria, but there also exists an alternative synthesis route for CDP-diacylglycerol that takes place in the endoplasmic reticulum. This second route may supplement this pathway. All membrane-localized enzymes are coloured dark green in the image. First, dihydroxyacetone phosphate (or glycerone phosphate) from glycolysis is used by the cytosolic enzyme glycerol-3-phosphate dehydrogenase [NAD(+)] to synthesize sn-glycerol 3-phosphate. Second, the mitochondrial outer membrane enzyme glycerol-3-phosphate acyltransferase esterifies an acyl-group to the sn-1 position of sn-glycerol 3-phosphate to form 1-acyl-sn-glycerol 3-phosphate (lysophosphatidic acid or LPA). Third, the enzyme 1-acyl-sn-glycerol-3-phosphate acyltransferase converts LPA into phosphatidic acid (PA or 1,2-diacyl-sn-glycerol 3-phosphate) by esterifying an acyl-group to the sn-2 position of the glycerol backbone. PA is then transferred to the inner mitochondrial membrane to continue cardiolipin synthesis. Fourth, magnesium-dependent phosphatidate cytidylyltransferase catalyzes the conversion of PA into CDP-diacylglycerol. Fifth, CDP-diacylglycerol--glycerol-3-phosphate 3-phosphatidyltransferase synthesizes phosphatidylglycerophosphate (PGP). Sixth, phosphatidylglycerophosphatase and protein-tyrosine phosphatase dephosphorylates PGP to form phosphatidylglycerol (PG). Last, cardiolipin synthase catalyzes the synthesis of cardiolipin by transferring a phosphatidyl group from a second CDP-diacylglycerol to PG. It requires a divalent metal cation cofactor.

## References
PMID 16678169, PMID 21173190, PMID 22409430, PMID 18238778, PMID 16460752, PMID 24549054, PMID 7772607, PMID 14702039, PMID 17974005